A KEGG organism pathway
Organism: Sphingobium sp. RAC03 (Prokaryotes > Bacteria > Alphaproteobacteria > Sphingobium)
Projected from a reference pathway through KEGG orthologs, so not all of it need apply to this organism.

Reactions:
- di-trans,poly-cis-Undecaprenyl diphosphate => di-trans,poly-cis-Undecaprenyl phosphate. di-trans,poly-cis-Undecaprenyl diphosphate + H2O <=> di-trans,poly-cis-Undecaprenyl phosphate + Orthophosphate (R05627, EC 3.6.1.27). Catalysed by undecaprenyl-diphosphatase: uppP (BSY17_1322).

The pathway described above: Teichoic acid biosynthesis - Sphingobium sp. RAC03
KEGG pathway sphr00552
Class: Metabolism > Glycan biosynthesis and metabolism
